Cysteine Metabolism in an organism or community that the file does not name
Subsystem of ModelinRefCondition_cmp (SystemsBioinformatics/cbmpy), a genome-scale metabolic model of an organism or community that the file does not name. It holds 6 reactions.
The model file names no subsystems; reactions are grouped by the subsystem or pathway that their identifiers have in BiGG, VMH, KEGG or MetaCyc, so a group may be only a fragment of its pathway.

reaction | equation | compartment | EC | gene rule | PMID
adenylyl-sulfate kinase | ATP + Adenosine 5'-phosphosulfate → ADP + H+ + 3'-Phosphoadenylyl sulfate | cytosol | 2.7.1.25 | - | -
phosphoadenylyl-sulfate reductase (thioredoxin) | 3'-Phosphoadenylyl sulfate + Reduced thioredoxin → 2 H+ + Adenosine 3',5'-bisphosphate + Sulfite + Oxidized thioredoxin | cytosol | 1.8.4.8 | - | -
3',5'-bisphosphate nucleotidase | H2O + Adenosine 3',5'-bisphosphate → Phosphate + AMP | cytosol | 3.1.3.7, 3.1.3.97 | - | -
Alanyl aminopeptidase (cys-gly) | Cys-Gly + H2O → Glycine + L-Cysteine | cytosol | 3.4.11.1, 3.4.11.2, 3.4.11.23 | - | -
cysteine transaminase | 2-Oxoglutarate + L-Cysteine ⇌ L-Glutamate + Mercaptopyruvate | cytosol | 2.6.1.1, 2.6.1.3 | - | -
cysteine synthase | O-Acetyl-L-serine + Hydrogen sulfide → H+ + Acetate + L-Cysteine | cytosol | 2.5.1.47, 2.5.1.65 | - | -